One subsystem of SRR9220546.asm1 (Gibbons-Lab/2021_microbiome_course_data), a genome-scale metabolic model of an organism or community that the file does not name: 18 reactions and 13 genes.
The model file names no subsystems; reactions are grouped by the subsystem or pathway that their identifiers have in BiGG, VMH, KEGG or MetaCyc, so a group may be only a fragment of its pathway.

1. Aldehyde dehydrogenase  propanal  NAD
   H2O + NAD+ + Propanal => 2 H+ + NADH + Propionate (n-C3:0)  (cytosol)
   Genes: k141_134_20
   MetaNetX MNXR95751

2. Aldehyde dehydrogenase  aminoacetaldehyde  NAD
   Aminoacetaldehyde C2H5NO + H2O + NAD+ => Glycine + 2 H+ + NADH  (cytosol)
   Genes: k141_134_20
   MetaNetX MNXR95752

3. Aldehyde dehydrogenase  methylmalonate semialdehyde  NAD
   H2O + S Methylmalonate semialdehyde + NAD+ => 2 H+ + Methylmalonate + NADH  (cytosol)
   Genes: k141_134_20
   MetaNetX MNXR95756

4. Aldehyde dehydrogenase  hexanal  NAD, EC 1.2.1.3, 1.2.1.36, 1.2.1.48, 1.2.1.5
   H2O + Hexanal + NAD+ => 2 H+ + Hexanoate (n-C6:0) + NADH  (cytosol)
   Genes: k141_134_20
   MetaNetX MNXR95758

5. Arabinose reductase, EC 1.1.1.2, 1.1.1.21
   L-Arabinose + H+ + NADPH <=> L Arabinitol + NADP+  (cytosol)
   Genes: k141_62_25
   MetaNetX MNXR95911

6. Beta glucosidase  cellobiose, EC 3.2.1.21, 3.2.1.74
   Cellobiose + H2O => 2 D-Glucose  (extracellular space)
   Genes: k141_158_26 or k141_180_57
   KEGG R00306, R06104; MetaNetX MNXR96241

7. Beta glucosidase  methyl alpha D glucoside, EC 3.2.1.21
   H2O + Alpha Methyl D glucoside => D-Glucose + Methanol  (extracellular space)
   Genes: k141_180_57
   MetaNetX MNXR142673

8. Beta glucosidase, EC 3.2.1.21
   H2O + Beta Methylglucoside => D-Glucose + Methanol  (extracellular space)
   Genes: k141_180_57
   MetaNetX MNXR96248

9. FORAMD, EC 3.5.1.49
   Formamide + H2O => Formate + Ammonium  (cytosol)
   Genes: k141_74_22
   Rhea 21948, 21949; KEGG R00524; MetaNetX MNXR99615

10. Galactarate dehydratase, EC 4.2.1.42
   D Galactarate => 5 Dehydro 4 deoxy D glucarate + H2O  (cytosol)
   Genes: k141_218_18
   Rhea 16005, 16006; KEGG R05608; MetaNetX MNXR99955

11. 5 dehydro 4 deoxyglucarate aldolase, EC 4.1.2.20
   5 Dehydro 4 deoxy D glucarate => 2 Hydroxy 3 oxopropanoate + Pyruvate  (cytosol)
   Rhea 27726, 27727; KEGG R02754; MetaNetX MNXR100219

12. 2 hydroxy 3 oxopropionate reductase  NAD, EC 1.1.1.60
   (R)-Glycerate + NAD+ <=> 2 Hydroxy 3 oxopropanoate + H+ + NADH  (cytosol)
   Genes: k141_120_50
   Rhea 18845, 18846; KEGG R01745; MetaNetX MNXR100682

13. Glyoxalate carboligase, EC 4.1.1.47
   2 Glyoxylate + H+ => 2 Hydroxy 3 oxopropanoate + CO2  (cytosol)
   Genes: k141_133_5
   Rhea 10136, 10137; KEGG R00013; MetaNetX MNXR100303

14. Gluconokinase, EC 2.7.1.12
   ATP + D Gluconate <=> 6-Phospho-D-gluconate + ADP + H+  (cytosol)
   Genes: k141_92_6
   Rhea 19433, 19434; KEGG R01737; MetaNetX MNXR100390

15. Inositol catabolic reactions  lumped
   2-Inosose + ATP => ADP + Dihydroxyacetone phosphate + 2 H+ + Malonate semialdehyde  (cytosol)
   Genes: k141_133_5 and k141_64_10
   MetaNetX MNXR100843

16. Maltodextrin glucosidase  dextrin
   Dextrin + 2 H2O => 2 D-Glucose  (cytosol)
   Genes: k141_129_10
   MetaNetX MNXR101624

17. B phosphoglucomutase, EC 5.4.2.6
   Beta D glucose 6 phosphate <=> Beta D Glucose 1 phosphate  (cytosol)
   Genes: k141_156_25
   Rhea 20113, 20114; KEGG R02728; MetaNetX MNXR102549

18. Salicin 6 phosphate glucohydrolase, EC 3.2.1.86
   H2O + Salicin 6-phosphate => 2 Hydroxymethyl phenol + D-Glucose 6-phosphate  (cytosol)
   Genes: k141_180_56 or k141_180_57 or (k141_180_56 and k141_180_57)
   MetaNetX MNXR95104

Genes: k141_134_20, k141_62_25, k141_158_26, k141_180_57, k141_74_22, k141_218_18, k141_133_5, k141_92_6, k141_120_50, k141_64_10, k141_129_10, k141_156_25, k141_180_56

Subsystem: Carbohydrates and related molecules